G_Retinol metabolism in an organism or community that the file does not name
Subsystem of nies144 (asaldivar93/haematococcus_lacustris), a genome-scale metabolic model of an organism or community that the file does not name. It holds 8 reactions.

reaction | equation | compartment | EC | gene rule | PMID
CRETINOLPMTACT: palmitoyl-CoA:retinol O-acyltransferase (cis-retinol) | Palmitoyl-CoA (n-C16:0CoA) + 11-cis-Retinol => CoA + 11-cis-Retinyl palmitate | chloroplast | 2.3.1.76 | - | -
RETINOLACACT: acetyl-CoA:retinol O-acyltransferase | Acetyl-CoA + all-trans-Retinol => CoA + all-trans-Retinyl acetate | chloroplast | - | - | -
TRETINOLPMTACT: palmitoyl-CoA:retinol O-acyltransferase (trans-retinol) | Palmitoyl-CoA (n-C16:0CoA) + all-trans-Retinol => CoA + all-trans-Retinyl palmitate | chloroplast | 2.3.1.76 | - | -
RHODOPSINRT: rhodopsin retinyltransferase (spontaneous) | 11-cis-Retinal => Rhodopsin | chloroplast | - | - | -
RHODOPSINI: rhodopsin photoisomerase (spontaneous, light-requiring) | Rhodopsin + 1.6 Photon (451 to 526 nm, blue/green) => Bathorhodopsin | chloroplast | - | - | -
BATHORHODOPSINI: bathorhodopsin isomerase (spontaneous) | Bathorhodopsin => Lumirhodopsin | chloroplast | - | - | -
LUMIRHODOPSINI: lumirhodopsin isomerase (spontaneous) | Lumirhodopsin => Metarhodopsin | chloroplast | - | - | -
METARHODOPSINH: metarhodopsin hydrolase (spontaneous) | Metarhodopsin => all-trans-Retinal | chloroplast | - | - | -